Reduced_model_CF_WT_P2_Bio142 (LewisLabUCSD/iCHO3K): GLYCEROPHOSPHOLIPID METABOLISM
Organism: an organism or community that the file does not name
44 reactions and 89 genes.

1. glycerol kinase, EC 2.7.1.30
   atp c10h12n5o13p3 + glycerol → proton + adp c10h12n5o10p2 + glycerol 3-phosphate  (mitochondrion)
   Genes: Gk5

2. CDP-Diacylglycerol-Glycerol-3-Phosphate 3-Phosphatidyltransferase
   glycerol 3-phosphate + cytidine-5'-diphosphate-diacylglycerol → proton + cmp c9h12n3o8p + phosphatidyl glycerol phosphate  (mitochondrion)
   Genes: Pgs1

3. glycerol-3-phosphate acyltransferase
   glycerol 3-phosphate + rtotalcoa → coenzyme a + lysophosphatidic acid  (mitochondrion)
   Genes: Gpam or Gpat2

4. 1-acylglycerol-3-phosphate O-acyltransferase 1
   rtotal2coa + lysophosphatidic acid → coenzyme a + phosphatidate(2-)  (mitochondrion)
   Genes: Agpat5 or Gpat2 or Agpat4 or Abhd5 or Mboat2 or Gpat3 or Agpat2 or Agpat1 or Agpat5 or Agpat3 or Lclat1

5. phosphatidate cytidylyltransferase
   proton + ctp c9h12n3o14p3 + phosphatidate(2-) → diphosphate + cytidine-5'-diphosphate-diacylglycerol  (mitochondrion)
   Genes: Cds1 or Cds2

6. CDP-Diacylglycerol:Phosphatidylglycerol 3-Phosphatidyltransferase
   cytidine-5'-diphosphate-diacylglycerol + phosphatidylglycerol(1-) → proton + cmp c9h12n3o8p + cardiolipin  (mitochondrion)
   Genes: Crls1

7. Formate Dehydrogenase
   2 proton + 2 nicotinamide adenine dinucleotide phosphate - reduced + palmitoyl-coa (n-c16:0coa) → coenzyme a + 2 nicotinamide adenine dinucleotide phosphate + hexadecanol  (peroxisome)
   Genes: LOC100758702 or Far1

8. 1-Acyl-Glycerone-3-Phosphate:Long-Chain-Alcohol O-3-Phospho-2-Oxopropanyltransferase
   Dihydroxyacetone phosphate acyl ester + hexadecanol → hexadecanoate (n-c16:0) + o-alkylglycerone phosphate(2-)  (peroxisome)
   Genes: Agps

9. phosphatidylinositol 4-phosphate 5-kinase
   atp c10h12n5o13p3 + 1-phosphatidyl-1d-myo-inositol 4-phosphate(3-) → proton + adp c10h12n5o10p2 + phosphatidylinositol 4,5-bisphosphate  (cytosol)
   Genes: LOC100750926 or Pip5k1a or Pip5k1c

10. Phosphatidylserine decarboxylase
   proton + phosphatidylserine → co2 + phosphatidylethanolamine  (mitochondrion)
   Genes: Pisd

11. phosphatidylethanolamine N-methyltransferase
   3 s-adenosyl-l-methionine + phosphatidylethanolamine → 3 proton + 3 s-adenosyl-l-homocysteine + phosphatidylcholine  (mitochondrion)
   Genes: Pemt

12. Alcohol Dehydrogenase (NADP+)
   nicotinamide adenine dinucleotide phosphate - reduced + Dihydroxyacetone phosphate acyl ester → proton + nicotinamide adenine dinucleotide phosphate + lysophosphatidic acid  (cytosol)
   Genes: Akr1a1

13. Acylglycerol kinase
   atp c10h12n5o13p3 + Diacylglycerol → proton + adp c10h12n5o10p2 + phosphatidate(2-)  (mitochondrion)
   Genes: Agk

14. Diacylglycerol phosphate kinase
   atp c10h12n5o13p3 + Diacylglycerol → proton + adp c10h12n5o10p2 + phosphatidate(2-)  (cytosol)
   Genes: Agk

15. phosphatidate cytidylyltransferase
   proton + phosphatidate(2-) + ctp c9h12n3o14p3 → diphosphate + cytidine-5'-diphosphate-diacylglycerol  (cytosol)
   Genes: Cds1 or Cds2

16. phosphatidyl-CMP: glycerophosphate phosphatidyltransferase
   glycerol 3-phosphate + cytidine-5'-diphosphate-diacylglycerol → proton + cmp c9h12n3o8p + phosphatidyl glycerol phosphate  (cytosol)
   Genes: Pgs1

17. phosphatidylinositol synthase (Homo sapiens)
   cytidine-5'-diphosphate-diacylglycerol + myo-inositol ⇌ proton + 1-phosphatidyl-1d-myo-inositol(1-) + cmp c9h12n3o8p  (cytosol)
   Genes: Cdipt

18. Phosphatidylglycerol phosphate phosphatase (cho)
   h2o + phosphatidyl glycerol phosphate → phosphate + phosphatidylglycerol(1-)  (cytosol)
   Genes: Ptpmt1

19. Ceramide phosphate Phosphatase
   h2o + ceramide 1-phosphate(2-) → phosphate + n-acylsphingosine  (cytosol)
   Genes: Plpp3 or Plpp1 or Plpp2 or Plpp5 or Plpp7

20. choline phosphate phosphatase, EC 3.1.3.75
   h2o + choline phosphate c5h13no4p → phosphate + choline c5h14no  (cytosol)
   Genes: Phospho1

21. Phosphatidylserine synthase 1 cho
   l-serine + phosphatidylcholine ⇌ phosphatidylserine + choline c5h14no  (cytosol)
   Genes: Ptdss1

22. Phosphatidylserine synthase 2 cho
   l-serine + phosphatidylethanolamine ⇌ phosphatidylserine + ethanolamine  (cytosol)
   Genes: LOC100763873 or Ptdss2 or Ptdss1

23. Ethanolamine kinase, EC 2.7.1.82
   atp c10h12n5o13p3 + ethanolamine → proton + adp c10h12n5o10p2 + ethanolamine phosphate c2h7no4p  (cytosol)
   Genes: Etnk2 or Etnk1 or (Chkb and Chka)

24. phosphoethanolamine cytidyltransferase, EC 2.7.7.14
   proton + ctp c9h12n3o14p3 + ethanolamine phosphate c2h7no4p → diphosphate + cdpethanolamine c11h19n4o11p2  (cytosol)
   Genes: Pcyt2

25. ethanolamine phosphotransferase, EC 2.7.8.1
   Diacylglycerol + cdpethanolamine c11h19n4o11p2 → proton + phosphatidylethanolamine + cmp c9h12n3o8p  (cytosol)
   Genes: Cept1 or Selenoi

26. phospholipase A2 (phosphatidylethanolamine)
   h2o + phosphatidylethanolamine → proton + lysophosphatidylethanolamine + r total 2 position  (cytosol)
   Genes: Pla2g4d or Pla2g4f or Pla2g4b or Pla2g3 or Pla2g2f or LOC100761323 or Pla2g5 or Pla2g10 or Pla2g2d or Pla2g2e or Pla2g2a

27. alkyl glycerol phosphate acyltransferase
   proton + r total 2 position + o-alkylglycerone phosphate(2-) → h2o + 1-alkyl 2-acylglycerol 3-phosphate  (cytosol)
   Genes: Agpat1

28. alkyl glycerol phosphate hydrolase
   h2o + 1-alkyl 2-acylglycerol 3-phosphate → phosphate + 1-alkyl 2-acylglycerol  (cytosol)

29. alkyl acylglycerol phosphocholine transferase
   cdpcholine c14h25n4o11p2 + 1-alkyl 2-acylglycerol → proton + h2o + 1-alkyl 2-acylglycerol 3-phosphocholine + cmp c9h12n3o8p  (cytosol)
   Genes: Cept1

30. Phospholipase A2 - Alkyl Acyl Pchol
   h2o + 1-alkyl 2-acylglycerol 3-phosphocholine → proton + 1-alkyl 2-lysoglycerol 3-phosphocholine + r total 2 position  (cytosol)
   Genes: Pla2g4a or Pla2g4c or Pla2g4d or Pla2g4e or Pla2g4f or Pla2g6 or Pnpla1 or LOC100768312 or Pla2g4b or Pla2g6

31. Acyl Coenzyme A:1-Alkyl-Sn-Glycero-3-Phosphocholine O-Acyltransferase
   rtotalcoa c + 1-alkyl 2-lysoglycerol 3-phosphocholine → coenzyme a + 1-alkyl 2-acylglycerol 3-phosphocholine  (cytosol)
   Genes: Lpcat2 or Lpcat3 or LOC103161085 or Lpcat4

32. alkyl glycerol phosphocholine acetyl transferase
   acetyl-coa + 1-alkyl 2-lysoglycerol 3-phosphocholine → coenzyme a + 1-alkyl 2-acteylglycerol 3-phosphocholine  (cytosol)
   Genes: LOC100768815 or Lpcat2 or LOC103161085 or Lpcat3 or Lpcat4 or Lpgat1

33. Platelet-activating factor acetylhydrolase
   h2o + 1-alkyl 2-acteylglycerol 3-phosphocholine → proton + acetate + 1-alkyl 2-lysoglycerol 3-phosphocholine  (cytosol)
   Genes: Pafah2 or (LOC100774126 and Pafah1b3) or Pafah1b1 or LOC100774126 or Pafah1b3

34. Lysophospholipase
   h2o + lysophosphatidylethanolamine → proton + r total 2 position + sn-glycerol-3-pe  (cytosol)
   Genes: Lypla2 or Pnpla6 or Pla2g15 or Pla2g4a or Pnpla7 or Pnpla8 or Plb1 or Aspg or Clcf1

35. Sn-Glycero-3-Phosphoethanolamine Glycerophosphohydrolase
   h2o + sn-glycerol-3-pe → proton + glycerol 3-phosphate + ethanolamine  (cytosol)
   Genes: Gpcpd1

36. Glycerol-3-Phosphate Dehydrogenase (NAD), EC 1.1.1.8, 1.1.1.94
   nicotinamide adenine dinucleotide + glycerol 3-phosphate ⇌ proton + nicotinamide adenine dinucleotide - reduced + dihydroxyacetone phosphate  (cytosol)
   Genes: Gpd1 or Gpd1l

37. glycerol-3-phosphate acyltransferase
   glycerol 3-phosphate + rtotalcoa c → coenzyme a + lysophosphatidic acid  (cytosol)
   Genes: Gpam or Gpat3 or Gpat4 or Gpat2

38. Lysophosphatidylethanolamine acyltransferase
   lysophosphatidylethanolamine + rtotalcoa c → coenzyme a + phosphatidylethanolamine  (cytosol)
   Genes: Lpcat2 or Lpcat3 or LOC103161085 or Lpcat4

39. BiGGRxn49
   proton + phosphatidylserine ⇌ co2 + phosphatidylethanolamine  (cytosol)
   Genes: Pisd

40. phospholipase A2 (phosphatidylserine)
   h2o + phosphatidylserine → proton + r total 2 position + lysophosphatidylserine  (cytosol)
   Genes: Ddhd1 or Pla1a

41. Lysophosphatidylserine acyltransferase
   rtotalcoa c + lysophosphatidylserine → coenzyme a + phosphatidylserine  (cytosol)
   Genes: Lpcat3 or Lpcat4 or Mboat1

42. choline phosphate cytididyltransferase, EC 2.7.7.15
   proton + ctp c9h12n3o14p3 + choline phosphate c5h13no4p → diphosphate + cdpcholine c14h25n4o11p2  (cytosol)
   Genes: Pcyt1a or Pcyt1b

43. Phosphatidylcholine:Sterol O-Acyltransferase
   chsterol c + phosphatidylcholine → cholesterol ester + lysophosphatidylcholine  (cytosol)
   Genes: Lcat

44. Lysophosphatidylcholine acyltransferase
   rtotalcoa c + lysophosphatidylcholine → coenzyme a + phosphatidylcholine  (cytosol)
   Genes: LOC100768815 or Lpcat2 or LOC103161085 or Lpcat3 or Lpcat4